Reactions with no subsystem in an organism or community that the file does not name (part 110 of 113)
Subsystem of modelKMX_BGL (edkerk/pcSecYeastSpecies), a genome-scale metabolic model of an organism or community that the file does not name. It holds 17128 reactions and 738 genes.

- 295 ATP + 590 H2O + 295 GTP + 11 Val-tRNA(Val) + 8 Ile-tRNA(Ile) + 16 Leu-tRNA(Leu) + 2 Trp-tRNA(Trp) + 3 Met-tRNA(Met) + Cys-tRNA(Cys) + 7 His-tRNA(His) + 4 Tyr-tRNA(Tyr) + 6 Ala-tRNA(Ala) + 9 Asn-tRNA(Asn) + 8 Gln-tRNA(Gln) + 10 Gly-tRNA(Gly) + 11 Lys-tRNA(Lys) + 3 Phe-tRNA(Phe) + 2 Pro-tRNA(Pro) + 5 Ser-tRNA(Ser) + 9 Thr-tRNA(Thr) + 8 Asp-tRNA(Asp) + 17 s_0428 + 7 s_0748 -> 590 H+ + 295 ADP + 590 phosphate + 295 GDP + 11 tRNA(Val), cytoplasmic + 8 tRNA(Ile), cytoplasmic + 16 tRNA(Leu), cytoplasmic + 2 tRNA(Trp), cytoplasmic + 3 tRNA(Met), cytoplasmic + tRNA(Cys), cytoplasmic + 7 tRNA(His), cytoplasmic + 4 tRNA(Tyr), cytoplasmic + 6 tRNA(Ala), cytoplasmic + 9 tRNA(Asn), cytoplasmic + 8 tRNA(Gln), cytoplasmic + 10 tRNA(Gly), cytoplasmic + 11 tRNA(Lys), cytoplasmic + 3 tRNA(Phe), cytoplasmic + 2 tRNA(Pro), cytoplasmic + 5 tRNA(Ser), cytoplasmic + 9 tRNA(Thr), cytoplasmic + 8 tRNA(Asp), cytoplasmic + 17 s_1583 + 7 s_1591 + KLMA 40577 peptide in the cytoplasm. r_KLMA_40577_peptide_translation, no gene assigned.
- 903 ATP + 1806 H2O + 903 GTP + 20 Val-tRNA(Val) + 32 Ile-tRNA(Ile) + 54 Leu-tRNA(Leu) + 4 Trp-tRNA(Trp) + 9 Met-tRNA(Met) + 5 Cys-tRNA(Cys) + 9 His-tRNA(His) + 30 Tyr-tRNA(Tyr) + 17 Ala-tRNA(Ala) + 37 Asn-tRNA(Asn) + 23 Gln-tRNA(Gln) + 11 Gly-tRNA(Gly) + 42 Lys-tRNA(Lys) + 17 Phe-tRNA(Phe) + 11 Pro-tRNA(Pro) + 27 Ser-tRNA(Ser) + 19 Thr-tRNA(Thr) + 30 Asp-tRNA(Asp) + 23 s_0428 + 31 s_0748 -> 1806 H+ + 903 ADP + 1806 phosphate + 903 GDP + 20 tRNA(Val), cytoplasmic + 32 tRNA(Ile), cytoplasmic + 54 tRNA(Leu), cytoplasmic + 4 tRNA(Trp), cytoplasmic + 9 tRNA(Met), cytoplasmic + 5 tRNA(Cys), cytoplasmic + 9 tRNA(His), cytoplasmic + 30 tRNA(Tyr), cytoplasmic + 17 tRNA(Ala), cytoplasmic + 37 tRNA(Asn), cytoplasmic + 23 tRNA(Gln), cytoplasmic + 11 tRNA(Gly), cytoplasmic + 42 tRNA(Lys), cytoplasmic + 17 tRNA(Phe), cytoplasmic + 11 tRNA(Pro), cytoplasmic + 27 tRNA(Ser), cytoplasmic + 19 tRNA(Thr), cytoplasmic + 30 tRNA(Asp), cytoplasmic + 23 s_1583 + 31 s_1591 + KLMA 40579 peptide in the cytoplasm. r_KLMA_40579_peptide_translation, no gene assigned.
- 275 ATP + 550 H2O + 275 GTP + 10 Val-tRNA(Val) + 7 Ile-tRNA(Ile) + 14 Leu-tRNA(Leu) + 4 Met-tRNA(Met) + Cys-tRNA(Cys) + 2 His-tRNA(His) + 5 Tyr-tRNA(Tyr) + 7 Ala-tRNA(Ala) + 6 Asn-tRNA(Asn) + 7 Gln-tRNA(Gln) + 4 Gly-tRNA(Gly) + 13 Lys-tRNA(Lys) + 3 Phe-tRNA(Phe) + 4 Pro-tRNA(Pro) + 12 Ser-tRNA(Ser) + 9 Thr-tRNA(Thr) + 7 Asp-tRNA(Asp) + 14 s_0428 + 8 s_0748 -> 550 H+ + 275 ADP + 550 phosphate + 275 GDP + 10 tRNA(Val), cytoplasmic + 7 tRNA(Ile), cytoplasmic + 14 tRNA(Leu), cytoplasmic + 4 tRNA(Met), cytoplasmic + tRNA(Cys), cytoplasmic + 2 tRNA(His), cytoplasmic + 5 tRNA(Tyr), cytoplasmic + 7 tRNA(Ala), cytoplasmic + 6 tRNA(Asn), cytoplasmic + 7 tRNA(Gln), cytoplasmic + 4 tRNA(Gly), cytoplasmic + 13 tRNA(Lys), cytoplasmic + 3 tRNA(Phe), cytoplasmic + 4 tRNA(Pro), cytoplasmic + 12 tRNA(Ser), cytoplasmic + 9 tRNA(Thr), cytoplasmic + 7 tRNA(Asp), cytoplasmic + 14 s_1583 + 8 s_1591 + KLMA 40581 peptide in the cytoplasm. r_KLMA_40581_peptide_translation, no gene assigned.
- 145 ATP + 290 H2O + 145 GTP + 8 Val-tRNA(Val) + 3 Ile-tRNA(Ile) + 5 Leu-tRNA(Leu) + 3 Met-tRNA(Met) + 2 His-tRNA(His) + Tyr-tRNA(Tyr) + 9 Ala-tRNA(Ala) + 2 Asn-tRNA(Asn) + 2 Gln-tRNA(Gln) + Gly-tRNA(Gly) + 11 Lys-tRNA(Lys) + 2 Phe-tRNA(Phe) + 3 Pro-tRNA(Pro) + 3 Ser-tRNA(Ser) + 7 Thr-tRNA(Thr) + Asp-tRNA(Asp) + 7 s_0428 + 2 s_0748 -> 290 H+ + 145 ADP + 290 phosphate + 145 GDP + 8 tRNA(Val), cytoplasmic + 3 tRNA(Ile), cytoplasmic + 5 tRNA(Leu), cytoplasmic + 3 tRNA(Met), cytoplasmic + 2 tRNA(His), cytoplasmic + tRNA(Tyr), cytoplasmic + 9 tRNA(Ala), cytoplasmic + 2 tRNA(Asn), cytoplasmic + 2 tRNA(Gln), cytoplasmic + tRNA(Gly), cytoplasmic + 11 tRNA(Lys), cytoplasmic + 2 tRNA(Phe), cytoplasmic + 3 tRNA(Pro), cytoplasmic + 3 tRNA(Ser), cytoplasmic + 7 tRNA(Thr), cytoplasmic + tRNA(Asp), cytoplasmic + 7 s_1583 + 2 s_1591 + KLMA 40607 peptide in the cytoplasm. r_KLMA_40607_peptide_translation, no gene assigned.
- 791 ATP + 1582 H2O + 791 GTP + 22 Val-tRNA(Val) + 29 Ile-tRNA(Ile) + 55 Leu-tRNA(Leu) + 5 Trp-tRNA(Trp) + 5 Met-tRNA(Met) + 3 Cys-tRNA(Cys) + 9 His-tRNA(His) + 13 Tyr-tRNA(Tyr) + 16 Ala-tRNA(Ala) + 18 Asn-tRNA(Asn) + 26 Gln-tRNA(Gln) + 13 Gly-tRNA(Gly) + 30 Lys-tRNA(Lys) + 21 Phe-tRNA(Phe) + 9 Pro-tRNA(Pro) + 27 Ser-tRNA(Ser) + 17 Thr-tRNA(Thr) + 31 Asp-tRNA(Asp) + 17 s_0428 + 29 s_0748 -> 1582 H+ + 791 ADP + 1582 phosphate + 791 GDP + 22 tRNA(Val), cytoplasmic + 29 tRNA(Ile), cytoplasmic + 55 tRNA(Leu), cytoplasmic + 5 tRNA(Trp), cytoplasmic + 5 tRNA(Met), cytoplasmic + 3 tRNA(Cys), cytoplasmic + 9 tRNA(His), cytoplasmic + 13 tRNA(Tyr), cytoplasmic + 16 tRNA(Ala), cytoplasmic + 18 tRNA(Asn), cytoplasmic + 26 tRNA(Gln), cytoplasmic + 13 tRNA(Gly), cytoplasmic + 30 tRNA(Lys), cytoplasmic + 21 tRNA(Phe), cytoplasmic + 9 tRNA(Pro), cytoplasmic + 27 tRNA(Ser), cytoplasmic + 17 tRNA(Thr), cytoplasmic + 31 tRNA(Asp), cytoplasmic + 17 s_1583 + 29 s_1591 + KLMA 40609 peptide in the cytoplasm. r_KLMA_40609_peptide_translation, no gene assigned.
- 1539 ATP + 3078 H2O + 1539 GTP + 51 Val-tRNA(Val) + 43 Ile-tRNA(Ile) + 75 Leu-tRNA(Leu) + 3 Trp-tRNA(Trp) + 21 Met-tRNA(Met) + 7 Cys-tRNA(Cys) + 21 His-tRNA(His) + 29 Tyr-tRNA(Tyr) + 52 Ala-tRNA(Ala) + 30 Asn-tRNA(Asn) + 30 Gln-tRNA(Gln) + 39 Gly-tRNA(Gly) + 55 Lys-tRNA(Lys) + 30 Phe-tRNA(Phe) + 40 Pro-tRNA(Pro) + 51 Ser-tRNA(Ser) + 37 Thr-tRNA(Thr) + 43 Asp-tRNA(Asp) + 47 s_0428 + 65 s_0748 -> 3078 H+ + 1539 ADP + 3078 phosphate + 1539 GDP + 51 tRNA(Val), cytoplasmic + 43 tRNA(Ile), cytoplasmic + 75 tRNA(Leu), cytoplasmic + 3 tRNA(Trp), cytoplasmic + 21 tRNA(Met), cytoplasmic + 7 tRNA(Cys), cytoplasmic + 21 tRNA(His), cytoplasmic + 29 tRNA(Tyr), cytoplasmic + 52 tRNA(Ala), cytoplasmic + 30 tRNA(Asn), cytoplasmic + 30 tRNA(Gln), cytoplasmic + 39 tRNA(Gly), cytoplasmic + 55 tRNA(Lys), cytoplasmic + 30 tRNA(Phe), cytoplasmic + 40 tRNA(Pro), cytoplasmic + 51 tRNA(Ser), cytoplasmic + 37 tRNA(Thr), cytoplasmic + 43 tRNA(Asp), cytoplasmic + 47 s_1583 + 65 s_1591 + KLMA 40619 peptide in the cytoplasm. r_KLMA_40619_peptide_translation, no gene assigned.
- 271 ATP + 542 H2O + 271 GTP + 20 Val-tRNA(Val) + 5 Ile-tRNA(Ile) + 16 Leu-tRNA(Leu) + 2 Trp-tRNA(Trp) + 2 Met-tRNA(Met) + 2 His-tRNA(His) + 13 Ala-tRNA(Ala) + 4 Asn-tRNA(Asn) + 8 Gln-tRNA(Gln) + 11 Gly-tRNA(Gly) + 8 Lys-tRNA(Lys) + Phe-tRNA(Phe) + 2 Pro-tRNA(Pro) + 7 Ser-tRNA(Ser) + 6 Thr-tRNA(Thr) + 8 Asp-tRNA(Asp) + 7 s_0428 + 13 s_0748 -> 542 H+ + 271 ADP + 542 phosphate + 271 GDP + 20 tRNA(Val), cytoplasmic + 5 tRNA(Ile), cytoplasmic + 16 tRNA(Leu), cytoplasmic + 2 tRNA(Trp), cytoplasmic + 2 tRNA(Met), cytoplasmic + 2 tRNA(His), cytoplasmic + 13 tRNA(Ala), cytoplasmic + 4 tRNA(Asn), cytoplasmic + 8 tRNA(Gln), cytoplasmic + 11 tRNA(Gly), cytoplasmic + 8 tRNA(Lys), cytoplasmic + tRNA(Phe), cytoplasmic + 2 tRNA(Pro), cytoplasmic + 7 tRNA(Ser), cytoplasmic + 6 tRNA(Thr), cytoplasmic + 8 tRNA(Asp), cytoplasmic + 7 s_1583 + 13 s_1591 + KLMA 50008 peptide in the cytoplasm. r_KLMA_50008_peptide_translation, no gene assigned.
- 1421 ATP + 2842 H2O + 1421 GTP + 42 Val-tRNA(Val) + 43 Ile-tRNA(Ile) + 67 Leu-tRNA(Leu) + 6 Trp-tRNA(Trp) + 14 Met-tRNA(Met) + 5 Cys-tRNA(Cys) + 13 His-tRNA(His) + 19 Tyr-tRNA(Tyr) + 45 Ala-tRNA(Ala) + 40 Asn-tRNA(Asn) + 28 Gln-tRNA(Gln) + 19 Gly-tRNA(Gly) + 73 Lys-tRNA(Lys) + 36 Phe-tRNA(Phe) + 25 Pro-tRNA(Pro) + 56 Ser-tRNA(Ser) + 40 Thr-tRNA(Thr) + 47 Asp-tRNA(Asp) + 30 s_0428 + 62 s_0748 -> 2842 H+ + 1421 ADP + 2842 phosphate + 1421 GDP + 42 tRNA(Val), cytoplasmic + 43 tRNA(Ile), cytoplasmic + 67 tRNA(Leu), cytoplasmic + 6 tRNA(Trp), cytoplasmic + 14 tRNA(Met), cytoplasmic + 5 tRNA(Cys), cytoplasmic + 13 tRNA(His), cytoplasmic + 19 tRNA(Tyr), cytoplasmic + 45 tRNA(Ala), cytoplasmic + 40 tRNA(Asn), cytoplasmic + 28 tRNA(Gln), cytoplasmic + 19 tRNA(Gly), cytoplasmic + 73 tRNA(Lys), cytoplasmic + 36 tRNA(Phe), cytoplasmic + 25 tRNA(Pro), cytoplasmic + 56 tRNA(Ser), cytoplasmic + 40 tRNA(Thr), cytoplasmic + 47 tRNA(Asp), cytoplasmic + 30 s_1583 + 62 s_1591 + KLMA 50045 peptide in the cytoplasm. r_KLMA_50045_peptide_translation, no gene assigned.
- 2141 ATP + 4282 H2O + 2141 GTP + 77 Val-tRNA(Val) + 82 Ile-tRNA(Ile) + 94 Leu-tRNA(Leu) + 8 Trp-tRNA(Trp) + 31 Met-tRNA(Met) + 11 Cys-tRNA(Cys) + 25 His-tRNA(His) + 28 Tyr-tRNA(Tyr) + 74 Ala-tRNA(Ala) + 40 Asn-tRNA(Asn) + 34 Gln-tRNA(Gln) + 60 Gly-tRNA(Gly) + 86 Lys-tRNA(Lys) + 45 Phe-tRNA(Phe) + 45 Pro-tRNA(Pro) + 61 Ser-tRNA(Ser) + 52 Thr-tRNA(Thr) + 61 Asp-tRNA(Asp) + 59 s_0428 + 97 s_0748 -> 4282 H+ + 2141 ADP + 4282 phosphate + 2141 GDP + 77 tRNA(Val), cytoplasmic + 82 tRNA(Ile), cytoplasmic + 94 tRNA(Leu), cytoplasmic + 8 tRNA(Trp), cytoplasmic + 31 tRNA(Met), cytoplasmic + 11 tRNA(Cys), cytoplasmic + 25 tRNA(His), cytoplasmic + 28 tRNA(Tyr), cytoplasmic + 74 tRNA(Ala), cytoplasmic + 40 tRNA(Asn), cytoplasmic + 34 tRNA(Gln), cytoplasmic + 60 tRNA(Gly), cytoplasmic + 86 tRNA(Lys), cytoplasmic + 45 tRNA(Phe), cytoplasmic + 45 tRNA(Pro), cytoplasmic + 61 tRNA(Ser), cytoplasmic + 52 tRNA(Thr), cytoplasmic + 61 tRNA(Asp), cytoplasmic + 59 s_1583 + 97 s_1591 + KLMA 50057 peptide in the cytoplasm. r_KLMA_50057_peptide_translation, no gene assigned.
- 835 ATP + 1670 H2O + 835 GTP + 17 Val-tRNA(Val) + 12 Ile-tRNA(Ile) + 36 Leu-tRNA(Leu) + 3 Trp-tRNA(Trp) + 11 Met-tRNA(Met) + 6 Cys-tRNA(Cys) + 9 His-tRNA(His) + 15 Tyr-tRNA(Tyr) + 27 Ala-tRNA(Ala) + 20 Asn-tRNA(Asn) + 26 Gln-tRNA(Gln) + 18 Gly-tRNA(Gly) + 45 Lys-tRNA(Lys) + 13 Phe-tRNA(Phe) + 13 Pro-tRNA(Pro) + 18 Ser-tRNA(Ser) + 20 Thr-tRNA(Thr) + 22 Asp-tRNA(Asp) + 19 s_0428 + 67 s_0748 -> 1670 H+ + 835 ADP + 1670 phosphate + 835 GDP + 17 tRNA(Val), cytoplasmic + 12 tRNA(Ile), cytoplasmic + 36 tRNA(Leu), cytoplasmic + 3 tRNA(Trp), cytoplasmic + 11 tRNA(Met), cytoplasmic + 6 tRNA(Cys), cytoplasmic + 9 tRNA(His), cytoplasmic + 15 tRNA(Tyr), cytoplasmic + 27 tRNA(Ala), cytoplasmic + 20 tRNA(Asn), cytoplasmic + 26 tRNA(Gln), cytoplasmic + 18 tRNA(Gly), cytoplasmic + 45 tRNA(Lys), cytoplasmic + 13 tRNA(Phe), cytoplasmic + 13 tRNA(Pro), cytoplasmic + 18 tRNA(Ser), cytoplasmic + 20 tRNA(Thr), cytoplasmic + 22 tRNA(Asp), cytoplasmic + 19 s_1583 + 67 s_1591 + KLMA 50072 peptide in the cytoplasm. r_KLMA_50072_peptide_translation, no gene assigned.
- 1145 ATP + 2290 H2O + 1145 GTP + 31 Val-tRNA(Val) + 35 Ile-tRNA(Ile) + 42 Leu-tRNA(Leu) + 10 Trp-tRNA(Trp) + 9 Met-tRNA(Met) + 7 Cys-tRNA(Cys) + 15 His-tRNA(His) + 21 Tyr-tRNA(Tyr) + 26 Ala-tRNA(Ala) + 33 Asn-tRNA(Asn) + 29 Gln-tRNA(Gln) + 41 Gly-tRNA(Gly) + 30 Lys-tRNA(Lys) + 18 Phe-tRNA(Phe) + 18 Pro-tRNA(Pro) + 51 Ser-tRNA(Ser) + 37 Thr-tRNA(Thr) + 56 Asp-tRNA(Asp) + 26 s_0428 + 37 s_0748 -> 2290 H+ + 1145 ADP + 2290 phosphate + 1145 GDP + 31 tRNA(Val), cytoplasmic + 35 tRNA(Ile), cytoplasmic + 42 tRNA(Leu), cytoplasmic + 10 tRNA(Trp), cytoplasmic + 9 tRNA(Met), cytoplasmic + 7 tRNA(Cys), cytoplasmic + 15 tRNA(His), cytoplasmic + 21 tRNA(Tyr), cytoplasmic + 26 tRNA(Ala), cytoplasmic + 33 tRNA(Asn), cytoplasmic + 29 tRNA(Gln), cytoplasmic + 41 tRNA(Gly), cytoplasmic + 30 tRNA(Lys), cytoplasmic + 18 tRNA(Phe), cytoplasmic + 18 tRNA(Pro), cytoplasmic + 51 tRNA(Ser), cytoplasmic + 37 tRNA(Thr), cytoplasmic + 56 tRNA(Asp), cytoplasmic + 26 s_1583 + 37 s_1591 + KLMA 50085 peptide in the cytoplasm. r_KLMA_50085_peptide_translation, no gene assigned.
- 605 ATP + 1210 H2O + 605 GTP + 18 Val-tRNA(Val) + 11 Ile-tRNA(Ile) + 22 Leu-tRNA(Leu) + 6 Trp-tRNA(Trp) + 8 Met-tRNA(Met) + 5 Cys-tRNA(Cys) + 6 His-tRNA(His) + 10 Tyr-tRNA(Tyr) + 20 Ala-tRNA(Ala) + 13 Asn-tRNA(Asn) + 14 Gln-tRNA(Gln) + 10 Gly-tRNA(Gly) + 31 Lys-tRNA(Lys) + 5 Phe-tRNA(Phe) + 7 Pro-tRNA(Pro) + 17 Ser-tRNA(Ser) + 10 Thr-tRNA(Thr) + 25 Asp-tRNA(Asp) + 19 s_0428 + 45 s_0748 -> 1210 H+ + 605 ADP + 1210 phosphate + 605 GDP + 18 tRNA(Val), cytoplasmic + 11 tRNA(Ile), cytoplasmic + 22 tRNA(Leu), cytoplasmic + 6 tRNA(Trp), cytoplasmic + 8 tRNA(Met), cytoplasmic + 5 tRNA(Cys), cytoplasmic + 6 tRNA(His), cytoplasmic + 10 tRNA(Tyr), cytoplasmic + 20 tRNA(Ala), cytoplasmic + 13 tRNA(Asn), cytoplasmic + 14 tRNA(Gln), cytoplasmic + 10 tRNA(Gly), cytoplasmic + 31 tRNA(Lys), cytoplasmic + 5 tRNA(Phe), cytoplasmic + 7 tRNA(Pro), cytoplasmic + 17 tRNA(Ser), cytoplasmic + 10 tRNA(Thr), cytoplasmic + 25 tRNA(Asp), cytoplasmic + 19 s_1583 + 45 s_1591 + KLMA 50119 peptide in the cytoplasm. r_KLMA_50119_peptide_translation, no gene assigned.
- 811 ATP + 1622 H2O + 811 GTP + 41 Val-tRNA(Val) + 30 Ile-tRNA(Ile) + 36 Leu-tRNA(Leu) + 14 Met-tRNA(Met) + 4 Cys-tRNA(Cys) + 8 His-tRNA(His) + 7 Tyr-tRNA(Tyr) + 23 Ala-tRNA(Ala) + 14 Asn-tRNA(Asn) + 14 Gln-tRNA(Gln) + 26 Gly-tRNA(Gly) + 36 Lys-tRNA(Lys) + 11 Phe-tRNA(Phe) + 16 Pro-tRNA(Pro) + 26 Ser-tRNA(Ser) + 18 Thr-tRNA(Thr) + 21 Asp-tRNA(Asp) + 26 s_0428 + 34 s_0748 -> 1622 H+ + 811 ADP + 1622 phosphate + 811 GDP + 41 tRNA(Val), cytoplasmic + 30 tRNA(Ile), cytoplasmic + 36 tRNA(Leu), cytoplasmic + 14 tRNA(Met), cytoplasmic + 4 tRNA(Cys), cytoplasmic + 8 tRNA(His), cytoplasmic + 7 tRNA(Tyr), cytoplasmic + 23 tRNA(Ala), cytoplasmic + 14 tRNA(Asn), cytoplasmic + 14 tRNA(Gln), cytoplasmic + 26 tRNA(Gly), cytoplasmic + 36 tRNA(Lys), cytoplasmic + 11 tRNA(Phe), cytoplasmic + 16 tRNA(Pro), cytoplasmic + 26 tRNA(Ser), cytoplasmic + 18 tRNA(Thr), cytoplasmic + 21 tRNA(Asp), cytoplasmic + 26 s_1583 + 34 s_1591 + KLMA 50143 peptide in the cytoplasm. r_KLMA_50143_peptide_translation, no gene assigned.
- 555 ATP + 1110 H2O + 555 GTP + 7 Val-tRNA(Val) + 14 Ile-tRNA(Ile) + 24 Leu-tRNA(Leu) + 4 Trp-tRNA(Trp) + 4 Met-tRNA(Met) + 9 Cys-tRNA(Cys) + 6 His-tRNA(His) + 14 Tyr-tRNA(Tyr) + 14 Ala-tRNA(Ala) + 7 Asn-tRNA(Asn) + 12 Gln-tRNA(Gln) + 17 Gly-tRNA(Gly) + 19 Lys-tRNA(Lys) + 14 Phe-tRNA(Phe) + 13 Pro-tRNA(Pro) + 26 Ser-tRNA(Ser) + 14 Thr-tRNA(Thr) + 21 Asp-tRNA(Asp) + 11 s_0428 + 27 s_0748 -> 1110 H+ + 555 ADP + 1110 phosphate + 555 GDP + 7 tRNA(Val), cytoplasmic + 14 tRNA(Ile), cytoplasmic + 24 tRNA(Leu), cytoplasmic + 4 tRNA(Trp), cytoplasmic + 4 tRNA(Met), cytoplasmic + 9 tRNA(Cys), cytoplasmic + 6 tRNA(His), cytoplasmic + 14 tRNA(Tyr), cytoplasmic + 14 tRNA(Ala), cytoplasmic + 7 tRNA(Asn), cytoplasmic + 12 tRNA(Gln), cytoplasmic + 17 tRNA(Gly), cytoplasmic + 19 tRNA(Lys), cytoplasmic + 14 tRNA(Phe), cytoplasmic + 13 tRNA(Pro), cytoplasmic + 26 tRNA(Ser), cytoplasmic + 14 tRNA(Thr), cytoplasmic + 21 tRNA(Asp), cytoplasmic + 11 s_1583 + 27 s_1591 + KLMA 50146 peptide in the cytoplasm. r_KLMA_50146_peptide_translation, no gene assigned.
- 495 ATP + 990 H2O + 495 GTP + 15 Val-tRNA(Val) + 17 Ile-tRNA(Ile) + 18 Leu-tRNA(Leu) + Trp-tRNA(Trp) + 4 Met-tRNA(Met) + 5 Cys-tRNA(Cys) + 3 His-tRNA(His) + 13 Tyr-tRNA(Tyr) + 21 Ala-tRNA(Ala) + 7 Asn-tRNA(Asn) + 9 Gln-tRNA(Gln) + 15 Gly-tRNA(Gly) + 19 Lys-tRNA(Lys) + 12 Phe-tRNA(Phe) + 12 Pro-tRNA(Pro) + 17 Ser-tRNA(Ser) + 16 Thr-tRNA(Thr) + 15 Asp-tRNA(Asp) + 11 s_0428 + 17 s_0748 -> 990 H+ + 495 ADP + 990 phosphate + 495 GDP + 15 tRNA(Val), cytoplasmic + 17 tRNA(Ile), cytoplasmic + 18 tRNA(Leu), cytoplasmic + tRNA(Trp), cytoplasmic + 4 tRNA(Met), cytoplasmic + 5 tRNA(Cys), cytoplasmic + 3 tRNA(His), cytoplasmic + 13 tRNA(Tyr), cytoplasmic + 21 tRNA(Ala), cytoplasmic + 7 tRNA(Asn), cytoplasmic + 9 tRNA(Gln), cytoplasmic + 15 tRNA(Gly), cytoplasmic + 19 tRNA(Lys), cytoplasmic + 12 tRNA(Phe), cytoplasmic + 12 tRNA(Pro), cytoplasmic + 17 tRNA(Ser), cytoplasmic + 16 tRNA(Thr), cytoplasmic + 15 tRNA(Asp), cytoplasmic + 11 s_1583 + 17 s_1591 + KLMA 50157 peptide in the cytoplasm. r_KLMA_50157_peptide_translation, no gene assigned.
- 513 ATP + 1026 H2O + 513 GTP + 24 Val-tRNA(Val) + 14 Ile-tRNA(Ile) + 25 Leu-tRNA(Leu) + 2 Trp-tRNA(Trp) + 4 Met-tRNA(Met) + Cys-tRNA(Cys) + 5 His-tRNA(His) + 3 Tyr-tRNA(Tyr) + 15 Ala-tRNA(Ala) + 13 Asn-tRNA(Asn) + 11 Gln-tRNA(Gln) + 13 Gly-tRNA(Gly) + 33 Lys-tRNA(Lys) + 10 Phe-tRNA(Phe) + 5 Pro-tRNA(Pro) + 17 Ser-tRNA(Ser) + 16 Thr-tRNA(Thr) + 12 Asp-tRNA(Asp) + 16 s_0428 + 17 s_0748 -> 1026 H+ + 513 ADP + 1026 phosphate + 513 GDP + 24 tRNA(Val), cytoplasmic + 14 tRNA(Ile), cytoplasmic + 25 tRNA(Leu), cytoplasmic + 2 tRNA(Trp), cytoplasmic + 4 tRNA(Met), cytoplasmic + tRNA(Cys), cytoplasmic + 5 tRNA(His), cytoplasmic + 3 tRNA(Tyr), cytoplasmic + 15 tRNA(Ala), cytoplasmic + 13 tRNA(Asn), cytoplasmic + 11 tRNA(Gln), cytoplasmic + 13 tRNA(Gly), cytoplasmic + 33 tRNA(Lys), cytoplasmic + 10 tRNA(Phe), cytoplasmic + 5 tRNA(Pro), cytoplasmic + 17 tRNA(Ser), cytoplasmic + 16 tRNA(Thr), cytoplasmic + 12 tRNA(Asp), cytoplasmic + 16 s_1583 + 17 s_1591 + KLMA 50170 peptide in the cytoplasm. r_KLMA_50170_peptide_translation, no gene assigned.
- 4003 ATP + 8006 H2O + 4003 GTP + 100 Val-tRNA(Val) + 121 Ile-tRNA(Ile) + 221 Leu-tRNA(Leu) + 21 Trp-tRNA(Trp) + 53 Met-tRNA(Met) + 34 Cys-tRNA(Cys) + 38 His-tRNA(His) + 65 Tyr-tRNA(Tyr) + 99 Ala-tRNA(Ala) + 116 Asn-tRNA(Asn) + 82 Gln-tRNA(Gln) + 84 Gly-tRNA(Gly) + 172 Lys-tRNA(Lys) + 94 Phe-tRNA(Phe) + 81 Pro-tRNA(Pro) + 185 Ser-tRNA(Ser) + 105 Thr-tRNA(Thr) + 121 Asp-tRNA(Asp) + 90 s_0428 + 119 s_0748 -> 8006 H+ + 4003 ADP + 8006 phosphate + 4003 GDP + 100 tRNA(Val), cytoplasmic + 121 tRNA(Ile), cytoplasmic + 221 tRNA(Leu), cytoplasmic + 21 tRNA(Trp), cytoplasmic + 53 tRNA(Met), cytoplasmic + 34 tRNA(Cys), cytoplasmic + 38 tRNA(His), cytoplasmic + 65 tRNA(Tyr), cytoplasmic + 99 tRNA(Ala), cytoplasmic + 116 tRNA(Asn), cytoplasmic + 82 tRNA(Gln), cytoplasmic + 84 tRNA(Gly), cytoplasmic + 172 tRNA(Lys), cytoplasmic + 94 tRNA(Phe), cytoplasmic + 81 tRNA(Pro), cytoplasmic + 185 tRNA(Ser), cytoplasmic + 105 tRNA(Thr), cytoplasmic + 121 tRNA(Asp), cytoplasmic + 90 s_1583 + 119 s_1591 + KLMA 50186 peptide in the cytoplasm. r_KLMA_50186_peptide_translation, no gene assigned.
- 313 ATP + 626 H2O + 313 GTP + 15 Val-tRNA(Val) + 11 Ile-tRNA(Ile) + 11 Leu-tRNA(Leu) + 2 Met-tRNA(Met) + 3 His-tRNA(His) + 3 Tyr-tRNA(Tyr) + 8 Ala-tRNA(Ala) + 5 Asn-tRNA(Asn) + 6 Gln-tRNA(Gln) + 6 Gly-tRNA(Gly) + 22 Lys-tRNA(Lys) + 9 Phe-tRNA(Phe) + 6 Pro-tRNA(Pro) + 15 Ser-tRNA(Ser) + 7 Thr-tRNA(Thr) + 8 Asp-tRNA(Asp) + 12 s_0428 + 7 s_0748 -> 626 H+ + 313 ADP + 626 phosphate + 313 GDP + 15 tRNA(Val), cytoplasmic + 11 tRNA(Ile), cytoplasmic + 11 tRNA(Leu), cytoplasmic + 2 tRNA(Met), cytoplasmic + 3 tRNA(His), cytoplasmic + 3 tRNA(Tyr), cytoplasmic + 8 tRNA(Ala), cytoplasmic + 5 tRNA(Asn), cytoplasmic + 6 tRNA(Gln), cytoplasmic + 6 tRNA(Gly), cytoplasmic + 22 tRNA(Lys), cytoplasmic + 9 tRNA(Phe), cytoplasmic + 6 tRNA(Pro), cytoplasmic + 15 tRNA(Ser), cytoplasmic + 7 tRNA(Thr), cytoplasmic + 8 tRNA(Asp), cytoplasmic + 12 s_1583 + 7 s_1591 + KLMA 50194 peptide in the cytoplasm. r_KLMA_50194_peptide_translation, no gene assigned.
- 625 ATP + 1250 H2O + 625 GTP + 36 Val-tRNA(Val) + 18 Ile-tRNA(Ile) + 22 Leu-tRNA(Leu) + Trp-tRNA(Trp) + 7 Met-tRNA(Met) + Cys-tRNA(Cys) + 3 His-tRNA(His) + 11 Tyr-tRNA(Tyr) + 38 Ala-tRNA(Ala) + 14 Asn-tRNA(Asn) + 7 Gln-tRNA(Gln) + 21 Gly-tRNA(Gly) + 20 Lys-tRNA(Lys) + 14 Phe-tRNA(Phe) + 14 Pro-tRNA(Pro) + 20 Ser-tRNA(Ser) + 11 Thr-tRNA(Thr) + 19 Asp-tRNA(Asp) + 10 s_0428 + 25 s_0748 -> 1250 H+ + 625 ADP + 1250 phosphate + 625 GDP + 36 tRNA(Val), cytoplasmic + 18 tRNA(Ile), cytoplasmic + 22 tRNA(Leu), cytoplasmic + tRNA(Trp), cytoplasmic + 7 tRNA(Met), cytoplasmic + tRNA(Cys), cytoplasmic + 3 tRNA(His), cytoplasmic + 11 tRNA(Tyr), cytoplasmic + 38 tRNA(Ala), cytoplasmic + 14 tRNA(Asn), cytoplasmic + 7 tRNA(Gln), cytoplasmic + 21 tRNA(Gly), cytoplasmic + 20 tRNA(Lys), cytoplasmic + 14 tRNA(Phe), cytoplasmic + 14 tRNA(Pro), cytoplasmic + 20 tRNA(Ser), cytoplasmic + 11 tRNA(Thr), cytoplasmic + 19 tRNA(Asp), cytoplasmic + 10 s_1583 + 25 s_1591 + KLMA 50200 peptide in the cytoplasm. r_KLMA_50200_peptide_translation, no gene assigned.
- 2143 ATP + 4286 H2O + 2143 GTP + 41 Val-tRNA(Val) + 54 Ile-tRNA(Ile) + 107 Leu-tRNA(Leu) + 10 Trp-tRNA(Trp) + 25 Met-tRNA(Met) + 2 Cys-tRNA(Cys) + 10 His-tRNA(His) + 28 Tyr-tRNA(Tyr) + 60 Ala-tRNA(Ala) + 56 Asn-tRNA(Asn) + 38 Gln-tRNA(Gln) + 47 Gly-tRNA(Gly) + 117 Lys-tRNA(Lys) + 40 Phe-tRNA(Phe) + 27 Pro-tRNA(Pro) + 103 Ser-tRNA(Ser) + 50 Thr-tRNA(Thr) + 100 Asp-tRNA(Asp) + 34 s_0428 + 122 s_0748 -> 4286 H+ + 2143 ADP + 4286 phosphate + 2143 GDP + 41 tRNA(Val), cytoplasmic + 54 tRNA(Ile), cytoplasmic + 107 tRNA(Leu), cytoplasmic + 10 tRNA(Trp), cytoplasmic + 25 tRNA(Met), cytoplasmic + 2 tRNA(Cys), cytoplasmic + 10 tRNA(His), cytoplasmic + 28 tRNA(Tyr), cytoplasmic + 60 tRNA(Ala), cytoplasmic + 56 tRNA(Asn), cytoplasmic + 38 tRNA(Gln), cytoplasmic + 47 tRNA(Gly), cytoplasmic + 117 tRNA(Lys), cytoplasmic + 40 tRNA(Phe), cytoplasmic + 27 tRNA(Pro), cytoplasmic + 103 tRNA(Ser), cytoplasmic + 50 tRNA(Thr), cytoplasmic + 100 tRNA(Asp), cytoplasmic + 34 s_1583 + 122 s_1591 + KLMA 50208 peptide in the cytoplasm. r_KLMA_50208_peptide_translation, no gene assigned.
- 219 ATP + 438 H2O + 219 GTP + 8 Val-tRNA(Val) + 4 Ile-tRNA(Ile) + 7 Leu-tRNA(Leu) + Trp-tRNA(Trp) + 4 Met-tRNA(Met) + 4 His-tRNA(His) + 3 Tyr-tRNA(Tyr) + 16 Ala-tRNA(Ala) + Asn-tRNA(Asn) + 4 Gln-tRNA(Gln) + 5 Gly-tRNA(Gly) + 19 Lys-tRNA(Lys) + 2 Phe-tRNA(Phe) + 4 Pro-tRNA(Pro) + 10 Ser-tRNA(Ser) + 2 Thr-tRNA(Thr) + 4 Asp-tRNA(Asp) + 6 s_0428 + 5 s_0748 -> 438 H+ + 219 ADP + 438 phosphate + 219 GDP + 8 tRNA(Val), cytoplasmic + 4 tRNA(Ile), cytoplasmic + 7 tRNA(Leu), cytoplasmic + tRNA(Trp), cytoplasmic + 4 tRNA(Met), cytoplasmic + 4 tRNA(His), cytoplasmic + 3 tRNA(Tyr), cytoplasmic + 16 tRNA(Ala), cytoplasmic + tRNA(Asn), cytoplasmic + 4 tRNA(Gln), cytoplasmic + 5 tRNA(Gly), cytoplasmic + 19 tRNA(Lys), cytoplasmic + 2 tRNA(Phe), cytoplasmic + 4 tRNA(Pro), cytoplasmic + 10 tRNA(Ser), cytoplasmic + 2 tRNA(Thr), cytoplasmic + 4 tRNA(Asp), cytoplasmic + 6 s_1583 + 5 s_1591 + KLMA 50210 peptide in the cytoplasm. r_KLMA_50210_peptide_translation, no gene assigned.
- 729 ATP + 1458 H2O + 729 GTP + 36 Val-tRNA(Val) + 16 Ile-tRNA(Ile) + 27 Leu-tRNA(Leu) + 5 Trp-tRNA(Trp) + 5 Met-tRNA(Met) + Cys-tRNA(Cys) + 8 His-tRNA(His) + 6 Tyr-tRNA(Tyr) + 41 Ala-tRNA(Ala) + 18 Asn-tRNA(Asn) + 16 Gln-tRNA(Gln) + 26 Gly-tRNA(Gly) + 32 Lys-tRNA(Lys) + 9 Phe-tRNA(Phe) + 17 Pro-tRNA(Pro) + 33 Ser-tRNA(Ser) + 21 Thr-tRNA(Thr) + 10 Asp-tRNA(Asp) + 25 s_0428 + 12 s_0748 -> 1458 H+ + 729 ADP + 1458 phosphate + 729 GDP + 36 tRNA(Val), cytoplasmic + 16 tRNA(Ile), cytoplasmic + 27 tRNA(Leu), cytoplasmic + 5 tRNA(Trp), cytoplasmic + 5 tRNA(Met), cytoplasmic + tRNA(Cys), cytoplasmic + 8 tRNA(His), cytoplasmic + 6 tRNA(Tyr), cytoplasmic + 41 tRNA(Ala), cytoplasmic + 18 tRNA(Asn), cytoplasmic + 16 tRNA(Gln), cytoplasmic + 26 tRNA(Gly), cytoplasmic + 32 tRNA(Lys), cytoplasmic + 9 tRNA(Phe), cytoplasmic + 17 tRNA(Pro), cytoplasmic + 33 tRNA(Ser), cytoplasmic + 21 tRNA(Thr), cytoplasmic + 10 tRNA(Asp), cytoplasmic + 25 s_1583 + 12 s_1591 + KLMA 50245 peptide in the cytoplasm. r_KLMA_50245_peptide_translation, no gene assigned.
- 263 ATP + 526 H2O + 263 GTP + 12 Val-tRNA(Val) + 12 Ile-tRNA(Ile) + 10 Leu-tRNA(Leu) + Trp-tRNA(Trp) + 4 Met-tRNA(Met) + Cys-tRNA(Cys) + 5 His-tRNA(His) + 4 Tyr-tRNA(Tyr) + 8 Ala-tRNA(Ala) + 7 Asn-tRNA(Asn) + 5 Gln-tRNA(Gln) + 10 Gly-tRNA(Gly) + 11 Lys-tRNA(Lys) + 5 Phe-tRNA(Phe) + 3 Pro-tRNA(Pro) + 8 Ser-tRNA(Ser) + 6 Thr-tRNA(Thr) + 5 Asp-tRNA(Asp) + 8 s_0428 + 6 s_0748 -> 526 H+ + 263 ADP + 526 phosphate + 263 GDP + 12 tRNA(Val), cytoplasmic + 12 tRNA(Ile), cytoplasmic + 10 tRNA(Leu), cytoplasmic + tRNA(Trp), cytoplasmic + 4 tRNA(Met), cytoplasmic + tRNA(Cys), cytoplasmic + 5 tRNA(His), cytoplasmic + 4 tRNA(Tyr), cytoplasmic + 8 tRNA(Ala), cytoplasmic + 7 tRNA(Asn), cytoplasmic + 5 tRNA(Gln), cytoplasmic + 10 tRNA(Gly), cytoplasmic + 11 tRNA(Lys), cytoplasmic + 5 tRNA(Phe), cytoplasmic + 3 tRNA(Pro), cytoplasmic + 8 tRNA(Ser), cytoplasmic + 6 tRNA(Thr), cytoplasmic + 5 tRNA(Asp), cytoplasmic + 8 s_1583 + 6 s_1591 + KLMA 50262 peptide in the cytoplasm. r_KLMA_50262_peptide_translation, no gene assigned.
- 271 ATP + 542 H2O + 271 GTP + 11 Val-tRNA(Val) + 7 Ile-tRNA(Ile) + 6 Leu-tRNA(Leu) + 4 Met-tRNA(Met) + Cys-tRNA(Cys) + 2 His-tRNA(His) + Tyr-tRNA(Tyr) + 18 Ala-tRNA(Ala) + 3 Asn-tRNA(Asn) + 3 Gln-tRNA(Gln) + 15 Gly-tRNA(Gly) + 9 Lys-tRNA(Lys) + 4 Phe-tRNA(Phe) + 5 Pro-tRNA(Pro) + 9 Ser-tRNA(Ser) + 10 Thr-tRNA(Thr) + 8 Asp-tRNA(Asp) + 15 s_0428 + 4 s_0748 -> 542 H+ + 271 ADP + 542 phosphate + 271 GDP + 11 tRNA(Val), cytoplasmic + 7 tRNA(Ile), cytoplasmic + 6 tRNA(Leu), cytoplasmic + 4 tRNA(Met), cytoplasmic + tRNA(Cys), cytoplasmic + 2 tRNA(His), cytoplasmic + tRNA(Tyr), cytoplasmic + 18 tRNA(Ala), cytoplasmic + 3 tRNA(Asn), cytoplasmic + 3 tRNA(Gln), cytoplasmic + 15 tRNA(Gly), cytoplasmic + 9 tRNA(Lys), cytoplasmic + 4 tRNA(Phe), cytoplasmic + 5 tRNA(Pro), cytoplasmic + 9 tRNA(Ser), cytoplasmic + 10 tRNA(Thr), cytoplasmic + 8 tRNA(Asp), cytoplasmic + 15 s_1583 + 4 s_1591 + KLMA 50264 peptide in the cytoplasm. r_KLMA_50264_peptide_translation, no gene assigned.
- 215 ATP + 430 H2O + 215 GTP + 7 Val-tRNA(Val) + 4 Ile-tRNA(Ile) + 11 Leu-tRNA(Leu) + Trp-tRNA(Trp) + 2 Met-tRNA(Met) + 3 His-tRNA(His) + 11 Tyr-tRNA(Tyr) + 4 Ala-tRNA(Ala) + 4 Asn-tRNA(Asn) + 8 Gln-tRNA(Gln) + 5 Gly-tRNA(Gly) + 12 Lys-tRNA(Lys) + 4 Phe-tRNA(Phe) + 5 Pro-tRNA(Pro) + 5 Ser-tRNA(Ser) + 6 Thr-tRNA(Thr) + 4 Asp-tRNA(Asp) + 3 s_0428 + 8 s_0748 -> 430 H+ + 215 ADP + 430 phosphate + 215 GDP + 7 tRNA(Val), cytoplasmic + 4 tRNA(Ile), cytoplasmic + 11 tRNA(Leu), cytoplasmic + tRNA(Trp), cytoplasmic + 2 tRNA(Met), cytoplasmic + 3 tRNA(His), cytoplasmic + 11 tRNA(Tyr), cytoplasmic + 4 tRNA(Ala), cytoplasmic + 4 tRNA(Asn), cytoplasmic + 8 tRNA(Gln), cytoplasmic + 5 tRNA(Gly), cytoplasmic + 12 tRNA(Lys), cytoplasmic + 4 tRNA(Phe), cytoplasmic + 5 tRNA(Pro), cytoplasmic + 5 tRNA(Ser), cytoplasmic + 6 tRNA(Thr), cytoplasmic + 4 tRNA(Asp), cytoplasmic + 3 s_1583 + 8 s_1591 + KLMA 50288 peptide in the cytoplasm. r_KLMA_50288_peptide_translation, no gene assigned.
- 3471 ATP + 6942 H2O + 3471 GTP + 146 Val-tRNA(Val) + 122 Ile-tRNA(Ile) + 145 Leu-tRNA(Leu) + 10 Trp-tRNA(Trp) + 23 Met-tRNA(Met) + 11 Cys-tRNA(Cys) + 29 His-tRNA(His) + 34 Tyr-tRNA(Tyr) + 95 Ala-tRNA(Ala) + 89 Asn-tRNA(Asn) + 61 Gln-tRNA(Gln) + 86 Gly-tRNA(Gly) + 185 Lys-tRNA(Lys) + 72 Phe-tRNA(Phe) + 48 Pro-tRNA(Pro) + 156 Ser-tRNA(Ser) + 95 Thr-tRNA(Thr) + 130 Asp-tRNA(Asp) + 55 s_0428 + 143 s_0748 -> 6942 H+ + 3471 ADP + 6942 phosphate + 3471 GDP + 146 tRNA(Val), cytoplasmic + 122 tRNA(Ile), cytoplasmic + 145 tRNA(Leu), cytoplasmic + 10 tRNA(Trp), cytoplasmic + 23 tRNA(Met), cytoplasmic + 11 tRNA(Cys), cytoplasmic + 29 tRNA(His), cytoplasmic + 34 tRNA(Tyr), cytoplasmic + 95 tRNA(Ala), cytoplasmic + 89 tRNA(Asn), cytoplasmic + 61 tRNA(Gln), cytoplasmic + 86 tRNA(Gly), cytoplasmic + 185 tRNA(Lys), cytoplasmic + 72 tRNA(Phe), cytoplasmic + 48 tRNA(Pro), cytoplasmic + 156 tRNA(Ser), cytoplasmic + 95 tRNA(Thr), cytoplasmic + 130 tRNA(Asp), cytoplasmic + 55 s_1583 + 143 s_1591 + KLMA 50291 peptide in the cytoplasm. r_KLMA_50291_peptide_translation, no gene assigned.
- 1035 ATP + 2070 H2O + 1035 GTP + 25 Val-tRNA(Val) + 29 Ile-tRNA(Ile) + 55 Leu-tRNA(Leu) + 2 Trp-tRNA(Trp) + 7 Met-tRNA(Met) + 3 Cys-tRNA(Cys) + 9 His-tRNA(His) + 15 Tyr-tRNA(Tyr) + 39 Ala-tRNA(Ala) + 23 Asn-tRNA(Asn) + 20 Gln-tRNA(Gln) + 26 Gly-tRNA(Gly) + 74 Lys-tRNA(Lys) + 17 Phe-tRNA(Phe) + 15 Pro-tRNA(Pro) + 37 Ser-tRNA(Ser) + 17 Thr-tRNA(Thr) + 34 Asp-tRNA(Asp) + 18 s_0428 + 52 s_0748 -> 2070 H+ + 1035 ADP + 2070 phosphate + 1035 GDP + 25 tRNA(Val), cytoplasmic + 29 tRNA(Ile), cytoplasmic + 55 tRNA(Leu), cytoplasmic + 2 tRNA(Trp), cytoplasmic + 7 tRNA(Met), cytoplasmic + 3 tRNA(Cys), cytoplasmic + 9 tRNA(His), cytoplasmic + 15 tRNA(Tyr), cytoplasmic + 39 tRNA(Ala), cytoplasmic + 23 tRNA(Asn), cytoplasmic + 20 tRNA(Gln), cytoplasmic + 26 tRNA(Gly), cytoplasmic + 74 tRNA(Lys), cytoplasmic + 17 tRNA(Phe), cytoplasmic + 15 tRNA(Pro), cytoplasmic + 37 tRNA(Ser), cytoplasmic + 17 tRNA(Thr), cytoplasmic + 34 tRNA(Asp), cytoplasmic + 18 s_1583 + 52 s_1591 + KLMA 50311 peptide in the cytoplasm. r_KLMA_50311_peptide_translation, no gene assigned.
- 1475 ATP + 2950 H2O + 1475 GTP + 62 Val-tRNA(Val) + 45 Ile-tRNA(Ile) + 71 Leu-tRNA(Leu) + 16 Trp-tRNA(Trp) + 15 Met-tRNA(Met) + 15 Cys-tRNA(Cys) + 13 His-tRNA(His) + 15 Tyr-tRNA(Tyr) + 30 Ala-tRNA(Ala) + 40 Asn-tRNA(Asn) + 25 Gln-tRNA(Gln) + 44 Gly-tRNA(Gly) + 56 Lys-tRNA(Lys) + 29 Phe-tRNA(Phe) + 19 Pro-tRNA(Pro) + 61 Ser-tRNA(Ser) + 50 Thr-tRNA(Thr) + 53 Asp-tRNA(Asp) + 32 s_0428 + 46 s_0748 -> 2950 H+ + 1475 ADP + 2950 phosphate + 1475 GDP + 62 tRNA(Val), cytoplasmic + 45 tRNA(Ile), cytoplasmic + 71 tRNA(Leu), cytoplasmic + 16 tRNA(Trp), cytoplasmic + 15 tRNA(Met), cytoplasmic + 15 tRNA(Cys), cytoplasmic + 13 tRNA(His), cytoplasmic + 15 tRNA(Tyr), cytoplasmic + 30 tRNA(Ala), cytoplasmic + 40 tRNA(Asn), cytoplasmic + 25 tRNA(Gln), cytoplasmic + 44 tRNA(Gly), cytoplasmic + 56 tRNA(Lys), cytoplasmic + 29 tRNA(Phe), cytoplasmic + 19 tRNA(Pro), cytoplasmic + 61 tRNA(Ser), cytoplasmic + 50 tRNA(Thr), cytoplasmic + 53 tRNA(Asp), cytoplasmic + 32 s_1583 + 46 s_1591 + KLMA 50356 peptide in the cytoplasm. r_KLMA_50356_peptide_translation, no gene assigned.
- 1061 ATP + 2122 H2O + 1061 GTP + 28 Val-tRNA(Val) + 25 Ile-tRNA(Ile) + 48 Leu-tRNA(Leu) + 5 Trp-tRNA(Trp) + 8 Met-tRNA(Met) + 2 Cys-tRNA(Cys) + 2 His-tRNA(His) + 13 Tyr-tRNA(Tyr) + 56 Ala-tRNA(Ala) + 26 Asn-tRNA(Asn) + 28 Gln-tRNA(Gln) + 29 Gly-tRNA(Gly) + 50 Lys-tRNA(Lys) + 13 Phe-tRNA(Phe) + 23 Pro-tRNA(Pro) + 40 Ser-tRNA(Ser) + 27 Thr-tRNA(Thr) + 32 Asp-tRNA(Asp) + 32 s_0428 + 43 s_0748 -> 2122 H+ + 1061 ADP + 2122 phosphate + 1061 GDP + 28 tRNA(Val), cytoplasmic + 25 tRNA(Ile), cytoplasmic + 48 tRNA(Leu), cytoplasmic + 5 tRNA(Trp), cytoplasmic + 8 tRNA(Met), cytoplasmic + 2 tRNA(Cys), cytoplasmic + 2 tRNA(His), cytoplasmic + 13 tRNA(Tyr), cytoplasmic + 56 tRNA(Ala), cytoplasmic + 26 tRNA(Asn), cytoplasmic + 28 tRNA(Gln), cytoplasmic + 29 tRNA(Gly), cytoplasmic + 50 tRNA(Lys), cytoplasmic + 13 tRNA(Phe), cytoplasmic + 23 tRNA(Pro), cytoplasmic + 40 tRNA(Ser), cytoplasmic + 27 tRNA(Thr), cytoplasmic + 32 tRNA(Asp), cytoplasmic + 32 s_1583 + 43 s_1591 + KLMA 50378 peptide in the cytoplasm. r_KLMA_50378_peptide_translation, no gene assigned.
- 489 ATP + 978 H2O + 489 GTP + 16 Val-tRNA(Val) + 11 Ile-tRNA(Ile) + 14 Leu-tRNA(Leu) + 3 Trp-tRNA(Trp) + 6 Met-tRNA(Met) + 3 His-tRNA(His) + 9 Tyr-tRNA(Tyr) + 11 Ala-tRNA(Ala) + 14 Asn-tRNA(Asn) + 11 Gln-tRNA(Gln) + 12 Gly-tRNA(Gly) + 35 Lys-tRNA(Lys) + 6 Phe-tRNA(Phe) + 4 Pro-tRNA(Pro) + 18 Ser-tRNA(Ser) + 7 Thr-tRNA(Thr) + 19 Asp-tRNA(Asp) + 17 s_0428 + 28 s_0748 -> 978 H+ + 489 ADP + 978 phosphate + 489 GDP + 16 tRNA(Val), cytoplasmic + 11 tRNA(Ile), cytoplasmic + 14 tRNA(Leu), cytoplasmic + 3 tRNA(Trp), cytoplasmic + 6 tRNA(Met), cytoplasmic + 3 tRNA(His), cytoplasmic + 9 tRNA(Tyr), cytoplasmic + 11 tRNA(Ala), cytoplasmic + 14 tRNA(Asn), cytoplasmic + 11 tRNA(Gln), cytoplasmic + 12 tRNA(Gly), cytoplasmic + 35 tRNA(Lys), cytoplasmic + 6 tRNA(Phe), cytoplasmic + 4 tRNA(Pro), cytoplasmic + 18 tRNA(Ser), cytoplasmic + 7 tRNA(Thr), cytoplasmic + 19 tRNA(Asp), cytoplasmic + 17 s_1583 + 28 s_1591 + KLMA 50385 peptide in the cytoplasm. r_KLMA_50385_peptide_translation, no gene assigned.
- 819 ATP + 1638 H2O + 819 GTP + 20 Val-tRNA(Val) + 21 Ile-tRNA(Ile) + 48 Leu-tRNA(Leu) + 3 Trp-tRNA(Trp) + 8 Met-tRNA(Met) + 2 Cys-tRNA(Cys) + 8 His-tRNA(His) + 24 Tyr-tRNA(Tyr) + 31 Ala-tRNA(Ala) + 15 Asn-tRNA(Asn) + 14 Gln-tRNA(Gln) + 18 Gly-tRNA(Gly) + 32 Lys-tRNA(Lys) + 15 Phe-tRNA(Phe) + 11 Pro-tRNA(Pro) + 29 Ser-tRNA(Ser) + 27 Thr-tRNA(Thr) + 24 Asp-tRNA(Asp) + 18 s_0428 + 41 s_0748 -> 1638 H+ + 819 ADP + 1638 phosphate + 819 GDP + 20 tRNA(Val), cytoplasmic + 21 tRNA(Ile), cytoplasmic + 48 tRNA(Leu), cytoplasmic + 3 tRNA(Trp), cytoplasmic + 8 tRNA(Met), cytoplasmic + 2 tRNA(Cys), cytoplasmic + 8 tRNA(His), cytoplasmic + 24 tRNA(Tyr), cytoplasmic + 31 tRNA(Ala), cytoplasmic + 15 tRNA(Asn), cytoplasmic + 14 tRNA(Gln), cytoplasmic + 18 tRNA(Gly), cytoplasmic + 32 tRNA(Lys), cytoplasmic + 15 tRNA(Phe), cytoplasmic + 11 tRNA(Pro), cytoplasmic + 29 tRNA(Ser), cytoplasmic + 27 tRNA(Thr), cytoplasmic + 24 tRNA(Asp), cytoplasmic + 18 s_1583 + 41 s_1591 + KLMA 50418 peptide in the cytoplasm. r_KLMA_50418_peptide_translation, no gene assigned.
- 2417 ATP + 4834 H2O + 2417 GTP + 74 Val-tRNA(Val) + 65 Ile-tRNA(Ile) + 142 Leu-tRNA(Leu) + 8 Trp-tRNA(Trp) + 18 Met-tRNA(Met) + 16 Cys-tRNA(Cys) + 24 His-tRNA(His) + 47 Tyr-tRNA(Tyr) + 59 Ala-tRNA(Ala) + 62 Asn-tRNA(Asn) + 48 Gln-tRNA(Gln) + 52 Gly-tRNA(Gly) + 110 Lys-tRNA(Lys) + 73 Phe-tRNA(Phe) + 52 Pro-tRNA(Pro) + 116 Ser-tRNA(Ser) + 63 Thr-tRNA(Thr) + 53 Asp-tRNA(Asp) + 34 s_0428 + 92 s_0748 -> 4834 H+ + 2417 ADP + 4834 phosphate + 2417 GDP + 74 tRNA(Val), cytoplasmic + 65 tRNA(Ile), cytoplasmic + 142 tRNA(Leu), cytoplasmic + 8 tRNA(Trp), cytoplasmic + 18 tRNA(Met), cytoplasmic + 16 tRNA(Cys), cytoplasmic + 24 tRNA(His), cytoplasmic + 47 tRNA(Tyr), cytoplasmic + 59 tRNA(Ala), cytoplasmic + 62 tRNA(Asn), cytoplasmic + 48 tRNA(Gln), cytoplasmic + 52 tRNA(Gly), cytoplasmic + 110 tRNA(Lys), cytoplasmic + 73 tRNA(Phe), cytoplasmic + 52 tRNA(Pro), cytoplasmic + 116 tRNA(Ser), cytoplasmic + 63 tRNA(Thr), cytoplasmic + 53 tRNA(Asp), cytoplasmic + 34 s_1583 + 92 s_1591 + KLMA 50424 peptide in the cytoplasm. r_KLMA_50424_peptide_translation, no gene assigned.
- 1797 ATP + 3594 H2O + 1797 GTP + 54 Val-tRNA(Val) + 34 Ile-tRNA(Ile) + 75 Leu-tRNA(Leu) + 3 Trp-tRNA(Trp) + 20 Met-tRNA(Met) + 2 Cys-tRNA(Cys) + 9 His-tRNA(His) + 11 Tyr-tRNA(Tyr) + 69 Ala-tRNA(Ala) + 36 Asn-tRNA(Asn) + 48 Gln-tRNA(Gln) + 52 Gly-tRNA(Gly) + 97 Lys-tRNA(Lys) + 46 Phe-tRNA(Phe) + 31 Pro-tRNA(Pro) + 65 Ser-tRNA(Ser) + 35 Thr-tRNA(Thr) + 76 Asp-tRNA(Asp) + 49 s_0428 + 86 s_0748 -> 3594 H+ + 1797 ADP + 3594 phosphate + 1797 GDP + 54 tRNA(Val), cytoplasmic + 34 tRNA(Ile), cytoplasmic + 75 tRNA(Leu), cytoplasmic + 3 tRNA(Trp), cytoplasmic + 20 tRNA(Met), cytoplasmic + 2 tRNA(Cys), cytoplasmic + 9 tRNA(His), cytoplasmic + 11 tRNA(Tyr), cytoplasmic + 69 tRNA(Ala), cytoplasmic + 36 tRNA(Asn), cytoplasmic + 48 tRNA(Gln), cytoplasmic + 52 tRNA(Gly), cytoplasmic + 97 tRNA(Lys), cytoplasmic + 46 tRNA(Phe), cytoplasmic + 31 tRNA(Pro), cytoplasmic + 65 tRNA(Ser), cytoplasmic + 35 tRNA(Thr), cytoplasmic + 76 tRNA(Asp), cytoplasmic + 49 s_1583 + 86 s_1591 + KLMA 50430 peptide in the cytoplasm. r_KLMA_50430_peptide_translation, no gene assigned.
- 1211 ATP + 2422 H2O + 1211 GTP + 35 Val-tRNA(Val) + 29 Ile-tRNA(Ile) + 57 Leu-tRNA(Leu) + 4 Trp-tRNA(Trp) + 8 Met-tRNA(Met) + 4 Cys-tRNA(Cys) + 8 His-tRNA(His) + 23 Tyr-tRNA(Tyr) + 38 Ala-tRNA(Ala) + 24 Asn-tRNA(Asn) + 28 Gln-tRNA(Gln) + 25 Gly-tRNA(Gly) + 70 Lys-tRNA(Lys) + 22 Phe-tRNA(Phe) + 25 Pro-tRNA(Pro) + 36 Ser-tRNA(Ser) + 22 Thr-tRNA(Thr) + 50 Asp-tRNA(Asp) + 28 s_0428 + 69 s_0748 -> 2422 H+ + 1211 ADP + 2422 phosphate + 1211 GDP + 35 tRNA(Val), cytoplasmic + 29 tRNA(Ile), cytoplasmic + 57 tRNA(Leu), cytoplasmic + 4 tRNA(Trp), cytoplasmic + 8 tRNA(Met), cytoplasmic + 4 tRNA(Cys), cytoplasmic + 8 tRNA(His), cytoplasmic + 23 tRNA(Tyr), cytoplasmic + 38 tRNA(Ala), cytoplasmic + 24 tRNA(Asn), cytoplasmic + 28 tRNA(Gln), cytoplasmic + 25 tRNA(Gly), cytoplasmic + 70 tRNA(Lys), cytoplasmic + 22 tRNA(Phe), cytoplasmic + 25 tRNA(Pro), cytoplasmic + 36 tRNA(Ser), cytoplasmic + 22 tRNA(Thr), cytoplasmic + 50 tRNA(Asp), cytoplasmic + 28 s_1583 + 69 s_1591 + KLMA 50445 peptide in the cytoplasm. r_KLMA_50445_peptide_translation, no gene assigned.
- 863 ATP + 1726 H2O + 863 GTP + 43 Val-tRNA(Val) + 24 Ile-tRNA(Ile) + 36 Leu-tRNA(Leu) + 8 Trp-tRNA(Trp) + 15 Met-tRNA(Met) + 10 Cys-tRNA(Cys) + 11 His-tRNA(His) + 5 Tyr-tRNA(Tyr) + 25 Ala-tRNA(Ala) + 30 Asn-tRNA(Asn) + 12 Gln-tRNA(Gln) + 39 Gly-tRNA(Gly) + 19 Lys-tRNA(Lys) + 18 Phe-tRNA(Phe) + 16 Pro-tRNA(Pro) + 34 Ser-tRNA(Ser) + 20 Thr-tRNA(Thr) + 28 Asp-tRNA(Asp) + 3 s_0428 + 35 s_0748 -> 1726 H+ + 863 ADP + 1726 phosphate + 863 GDP + 43 tRNA(Val), cytoplasmic + 24 tRNA(Ile), cytoplasmic + 36 tRNA(Leu), cytoplasmic + 8 tRNA(Trp), cytoplasmic + 15 tRNA(Met), cytoplasmic + 10 tRNA(Cys), cytoplasmic + 11 tRNA(His), cytoplasmic + 5 tRNA(Tyr), cytoplasmic + 25 tRNA(Ala), cytoplasmic + 30 tRNA(Asn), cytoplasmic + 12 tRNA(Gln), cytoplasmic + 39 tRNA(Gly), cytoplasmic + 19 tRNA(Lys), cytoplasmic + 18 tRNA(Phe), cytoplasmic + 16 tRNA(Pro), cytoplasmic + 34 tRNA(Ser), cytoplasmic + 20 tRNA(Thr), cytoplasmic + 28 tRNA(Asp), cytoplasmic + 3 s_1583 + 35 s_1591 + KLMA 50466 peptide in the cytoplasm. r_KLMA_50466_peptide_translation, no gene assigned.
- 511 ATP + 1022 H2O + 511 GTP + 19 Val-tRNA(Val) + 18 Ile-tRNA(Ile) + 16 Leu-tRNA(Leu) + Trp-tRNA(Trp) + 3 Met-tRNA(Met) + 10 His-tRNA(His) + 7 Tyr-tRNA(Tyr) + 24 Ala-tRNA(Ala) + 12 Asn-tRNA(Asn) + 8 Gln-tRNA(Gln) + 35 Gly-tRNA(Gly) + 20 Lys-tRNA(Lys) + 5 Phe-tRNA(Phe) + 11 Pro-tRNA(Pro) + 14 Ser-tRNA(Ser) + 10 Thr-tRNA(Thr) + 9 Asp-tRNA(Asp) + 25 s_0428 + 8 s_0748 -> 1022 H+ + 511 ADP + 1022 phosphate + 511 GDP + 19 tRNA(Val), cytoplasmic + 18 tRNA(Ile), cytoplasmic + 16 tRNA(Leu), cytoplasmic + tRNA(Trp), cytoplasmic + 3 tRNA(Met), cytoplasmic + 10 tRNA(His), cytoplasmic + 7 tRNA(Tyr), cytoplasmic + 24 tRNA(Ala), cytoplasmic + 12 tRNA(Asn), cytoplasmic + 8 tRNA(Gln), cytoplasmic + 35 tRNA(Gly), cytoplasmic + 20 tRNA(Lys), cytoplasmic + 5 tRNA(Phe), cytoplasmic + 11 tRNA(Pro), cytoplasmic + 14 tRNA(Ser), cytoplasmic + 10 tRNA(Thr), cytoplasmic + 9 tRNA(Asp), cytoplasmic + 25 s_1583 + 8 s_1591 + KLMA 50473 peptide in the cytoplasm. r_KLMA_50473_peptide_translation, no gene assigned.